One subsystem of modelKMX_Humantransferin (edkerk/pcSecYeastSpecies), a genome-scale metabolic model of an organism or community that the file does not name: 21470 reactions and 269 genes (part 49 of 97).
The model file names no subsystems; reactions are grouped by the subsystem or pathway that their identifiers have in BiGG, VMH, KEGG or MetaCyc, so a group may be only a fragment of its pathway.

9170. KLMA_30019_ERNG_NG_OSTC_complex ER N-glycosylation
   2 Glucose(3)Mannose(9)GlucoseNAc(2)-PP-dolichol [endoplasmic reticulum] + KLMA_30019 [endoplasmic reticulum] -> 2 dolichyl phosphate[endoplasmic reticulum] + KLMA_30019_G3M9 [endoplasmic reticulum]

9171. KLMA_30019_export sp to cytosol
   KLMA_30019_sp [endoplasmic reticulum] -> KLMA 30019 sp [cytoplasm]

9172. KLMA_30019_M9_Survaliancecplx formation of misfoled protein_Yos9p_Hrd1p_Hrd3p
   8 Ubiquitin for Transfer [cytoplasm] + KLMA_30019_M9_misf_G5 [endoplasmic reticulum] -> 8 Ubiquitin [cytoplasm] + KLMA 30019 M9 misf G6 [cytoplasm]

9173. KLMA 30019 M9 ERAD sec Dsk2p Rad23p Png1p Uba1p complex
   KLMA 30019 M9 misf G6 [cytoplasm] -> 4 N-acetyl-alpha-D-glucosamine 1-phosphate [cytoplasm] + 14 D-mannose [endoplasmic reticulum] + KLMA 30019 misfolding [cytoplasm]

9174. KLMA 30019 M8 GNG G4 mature transportFromGolgiToOthercompartment
   KLMA 30019 M8 GNG G4 mature[Golgi] [Golgi] -> KLMA 30019 folding [cytoplasm]

9175. KLMA_30028 Signal peptidase
   H2O [cytoplasm] + KLMA 30028 translocate 3 [cytoplasm] -> KLMA_30028 [endoplasmic reticulum] + KLMA_30028_sp [endoplasmic reticulum]

9176. KLMA_30028_OG_EROG_Pmt2p_Pmt5p_Pmt1p_Pmt6p_Pmt4p_Pmt3p_complex ER O-glycosylation
   2 dolichyl D-mannosyl phosphate [endoplasmic reticulum] + KLMA_30028 [endoplasmic reticulum] -> 2 dolichyl phosphate[endoplasmic reticulum] + KLMA_30028_OG_M1 [endoplasmic reticulum]

9177. KLMA_30028_OG_M1_ERNG_NG_OSTC_complex ER N-glycosylation
   2 Glucose(3)Mannose(9)GlucoseNAc(2)-PP-dolichol [endoplasmic reticulum] + KLMA_30028_OG_M1 [endoplasmic reticulum] -> 2 dolichyl phosphate[endoplasmic reticulum] + KLMA_30028_OG_M1_G3M9 [endoplasmic reticulum]

9178. KLMA_30028_export sp to cytosol
   KLMA_30028_sp [endoplasmic reticulum] -> KLMA 30028 sp [cytoplasm]

9179. KLMA 30028 OG M1 M9 ERADM sec Sbh1p Sss1p Ssh1p Cdc48p Ubx2p Ufd1p Npl4p complex
   8 Ubiquitin for Transfer [cytoplasm] + KLMA_30028_OG_M1_M9_misf_G5 [endoplasmic reticulum] -> 8 Ubiquitin [cytoplasm] + KLMA 30028 OG M1 M9 misf G6 [cytoplasm]

9180. KLMA 30028 OG M1 M9 ERAD sec Dsk2p Rad23p Png1p Uba1p complex
   KLMA 30028 OG M1 M9 misf G6 [cytoplasm] -> 4 N-acetyl-alpha-D-glucosamine 1-phosphate [cytoplasm] + 16 D-mannose [endoplasmic reticulum] + KLMA 30028 misfolding [cytoplasm]

9181. KLMA 30028 OG M1 M8 GNG G4 GOG G2 mature GLER COPI formation Arf1p Gea1p Gea2p Rer1p Erd2p Cop1p Sec26p Sec27p Sec21p Ret2p Sec28p Ret3p
   2 H2O [cytoplasm] + 2 GTP [cytoplasm] + KLMA 30028 OG M1 M8 GNG G4 GOG G2 mature[Golgi] [Golgi] -> 2 H+ [cytoplasm] + 2 phosphate [cytoplasm] + 2 GDP [cytoplasm] + KLMA 30028 OG M1 M8 GNG G4 GOG G2 mature COPI G1 [cytoplasm]

9182. KLMA 30028 OG M1 M8 GNG G4 GOG G2 mature GLER COPI uncoating and fission Rer1p Ret2p Cop1p Sec27p Sec21p Bet1p
   KLMA 30028 OG M1 M8 GNG G4 GOG G2 mature COPI G1 [cytoplasm] -> KLMA_30028_mature [endoplasmic reticulum]

9183. KLMA_30031 Signal peptidase
   H2O [cytoplasm] + KLMA 30031 translocate 3 [cytoplasm] -> KLMA_30031 [endoplasmic reticulum] + KLMA_30031_sp [endoplasmic reticulum]

9184. KLMA_30031_OG_EROG_Pmt2p_Pmt5p_Pmt1p_Pmt6p_Pmt4p_Pmt3p_complex ER O-glycosylation
   2 dolichyl D-mannosyl phosphate [endoplasmic reticulum] + KLMA_30031 [endoplasmic reticulum] -> 2 dolichyl phosphate[endoplasmic reticulum] + KLMA_30031_OG_M1 [endoplasmic reticulum]

9185. KLMA_30031_OG_M1_ERNG_NG_OSTC_complex ER N-glycosylation
   Glucose(3)Mannose(9)GlucoseNAc(2)-PP-dolichol [endoplasmic reticulum] + KLMA_30031_OG_M1 [endoplasmic reticulum] -> dolichyl phosphate[endoplasmic reticulum] + KLMA_30031_OG_M1_G3M9 [endoplasmic reticulum]

9186. KLMA_30031_export sp to cytosol
   KLMA_30031_sp [endoplasmic reticulum] -> KLMA 30031 sp [cytoplasm]

9187. KLMA_30031_OG_M1_M9_Survaliancecplx formation of misfoled protein_Yos9p_Hrd1p_Hrd3p
   8 Ubiquitin for Transfer [cytoplasm] + KLMA_30031_OG_M1_M9_misf_G5 [endoplasmic reticulum] -> 8 Ubiquitin [cytoplasm] + KLMA 30031 OG M1 M9 misf G6 [cytoplasm]

9188. KLMA 30031 OG M1 M9 ERAD sec Dsk2p Rad23p Png1p Uba1p complex
   KLMA 30031 OG M1 M9 misf G6 [cytoplasm] -> 2 N-acetyl-alpha-D-glucosamine 1-phosphate [cytoplasm] + 9 D-mannose [endoplasmic reticulum] + KLMA 30031 misfolding [cytoplasm]

9189. KLMA_30034 Signal peptidase
   H2O [cytoplasm] + KLMA 30034 translocate 3 [cytoplasm] -> KLMA_30034 [endoplasmic reticulum] + KLMA_30034_sp [endoplasmic reticulum]

9190. KLMA_30034_ERNG_NG_OSTC_complex ER N-glycosylation
   8 Glucose(3)Mannose(9)GlucoseNAc(2)-PP-dolichol [endoplasmic reticulum] + KLMA_30034 [endoplasmic reticulum] -> 8 dolichyl phosphate[endoplasmic reticulum] + KLMA_30034_G3M9 [endoplasmic reticulum]

9191. KLMA_30034_export sp to cytosol
   KLMA_30034_sp [endoplasmic reticulum] -> KLMA 30034 sp [cytoplasm]

9192. KLMA_30034_M9_Survaliancecplx formation of misfoled protein_Yos9p_Hrd1p_Hrd3p
   8 Ubiquitin for Transfer [cytoplasm] + KLMA_30034_M9_misf_G5 [endoplasmic reticulum] -> 8 Ubiquitin [cytoplasm] + KLMA 30034 M9 misf G6 [cytoplasm]

9193. KLMA 30034 M9 ERAD sec Dsk2p Rad23p Png1p Uba1p complex
   KLMA 30034 M9 misf G6 [cytoplasm] -> 16 N-acetyl-alpha-D-glucosamine 1-phosphate [cytoplasm] + 56 D-mannose [endoplasmic reticulum] + KLMA 30034 misfolding [cytoplasm]

9194. KLMA 30034 M8 GNG G4 mature LDSV Arf1p Sec3p Sec5p Sec6p Sec8p Sec10p Sec15p Exo70p Exo84p Sec4p Chc1p Clc1p
   H2O [cytoplasm] + GTP [cytoplasm] + KLMA 30034 M8 GNG G4 mature[Golgi] [Golgi] -> H+ [cytoplasm] + phosphate [cytoplasm] + GDP [cytoplasm] + KLMA_30034_folding [cell envelope]

9195. r_1218_3_complex_formation
   KLMA_30034_folding [cell envelope] -> r 1218 3 complex [cytoplasm]

9196. r_1241_4_complex_formation
   KLMA_30034_folding [cell envelope] -> r 1241 4 complex [cytoplasm]

9197. r_1243_8_complex_formation
   KLMA_30034_folding [cell envelope] -> r 1243 8 complex [cytoplasm]

9198. r_1256_9_complex_formation
   KLMA_30034_folding [cell envelope] -> r 1256 9 complex [cytoplasm]

9199. r_1296_3_complex_formation
   KLMA_30034_folding [cell envelope] -> r 1296 3 complex [cytoplasm]

9200. r_1297_8_complex_formation
   KLMA_30034_folding [cell envelope] -> r 1297 8 complex [cytoplasm]

9201. KLMA_30035 Signal peptidase
   H2O [cytoplasm] + KLMA 30035 translocate 3 [cytoplasm] -> KLMA_30035 [endoplasmic reticulum] + KLMA_30035_sp [endoplasmic reticulum]

9202. KLMA_30035_export sp to cytosol
   KLMA_30035_sp [endoplasmic reticulum] -> KLMA 30035 sp [cytoplasm]

9203. KLMA_30035_ERADM_sec_Sbh1p_Sss1p_Ssh1p_Cdc48p_Ubx2p_Ufd1p_Npl4p_complex
   8 Ubiquitin for Transfer [cytoplasm] + KLMA_30035_misf_G5 [endoplasmic reticulum] -> 8 Ubiquitin [cytoplasm] + KLMA 30035 misf G6 [cytoplasm]

9204. KLMA 30035 mature GLER COPI formation Arf1p Gea1p Gea2p Rer1p Erd2p Cop1p Sec26p Sec27p Sec21p Ret2p Sec28p Ret3p
   2 H2O [cytoplasm] + 2 GTP [cytoplasm] + KLMA 30035 mature[Golgi] [Golgi] -> 2 H+ [cytoplasm] + 2 phosphate [cytoplasm] + 2 GDP [cytoplasm] + KLMA 30035 mature COPI G1 [cytoplasm]

9205. KLMA 30035 mature GLER COPI uncoating and fission Rer1p Ret2p Cop1p Sec27p Sec21p Bet1p
   KLMA 30035 mature COPI G1 [cytoplasm] -> KLMA_30035_mature [endoplasmic reticulum]

9206. KLMA_30035_mature_GLER3_final demand
   KLMA_30035_mature [endoplasmic reticulum] -> KLMA_30035_folding [endoplasmic reticulum membrane]

9207. r_0362_complex_formation
   KLMA_30035_folding [endoplasmic reticulum membrane] -> r 0362 complex [cytoplasm]

9208. r_0375_2_complex_formation
   KLMA_30035_folding [endoplasmic reticulum membrane] -> r 0375 2 complex [cytoplasm]

9209. r_0381_complex_formation
   KLMA_30035_folding [endoplasmic reticulum membrane] -> r 0381 complex [cytoplasm]

9210. KLMA_30063 Signal peptidase
   H2O [cytoplasm] + KLMA 30063 translocate 3 [cytoplasm] -> KLMA_30063 [endoplasmic reticulum] + KLMA_30063_sp [endoplasmic reticulum]

9211. KLMA_30063_ERNG_NG_OSTC_complex ER N-glycosylation
   Glucose(3)Mannose(9)GlucoseNAc(2)-PP-dolichol [endoplasmic reticulum] + KLMA_30063 [endoplasmic reticulum] -> dolichyl phosphate[endoplasmic reticulum] + KLMA_30063_G3M9 [endoplasmic reticulum]

9212. KLMA_30063_export sp to cytosol
   KLMA_30063_sp [endoplasmic reticulum] -> KLMA 30063 sp [cytoplasm]

9213. KLMA_30063_M9_Survaliancecplx formation of misfoled protein_Yos9p_Hrd1p_Hrd3p
   8 Ubiquitin for Transfer [cytoplasm] + KLMA_30063_M9_misf_G5 [endoplasmic reticulum] -> 8 Ubiquitin [cytoplasm] + KLMA 30063 M9 misf G6 [cytoplasm]

9214. KLMA 30063 M9 ERAD sec Dsk2p Rad23p Png1p Uba1p complex
   KLMA 30063 M9 misf G6 [cytoplasm] -> 2 N-acetyl-alpha-D-glucosamine 1-phosphate [cytoplasm] + 7 D-mannose [endoplasmic reticulum] + KLMA 30063 misfolding [cytoplasm]

9215. KLMA 30063 M8 GNG G4 mature LDSV Arf1p Sec3p Sec5p Sec6p Sec8p Sec10p Sec15p Exo70p Exo84p Sec4p Chc1p Clc1p
   H2O [cytoplasm] + GTP [cytoplasm] + KLMA 30063 M8 GNG G4 mature[Golgi] [Golgi] -> H+ [cytoplasm] + phosphate [cytoplasm] + GDP [cytoplasm] + KLMA_30063_folding [cell envelope]

9216. r_0402_1_complex_formation
   KLMA_30063_folding [cell envelope] -> r 0402 1 complex [cytoplasm]

9217. KLMA_30073_Post_translation_PSTA_sec_BIP_NEFS_complex
   14 ATP [cytoplasm] + 14 H2O [cytoplasm] + KLMA 30073 translocate 3 [cytoplasm] -> 14 H+ [cytoplasm] + 14 ADP [cytoplasm] + 14 phosphate [cytoplasm] + KLMA_30073 [endoplasmic reticulum]

9218. KLMA_30073_Survaliancecplx formation of misfoled protein_Yos9p_Hrd1p_Hrd3p
   8 Ubiquitin for Transfer [cytoplasm] + KLMA_30073_misf_G5 [endoplasmic reticulum] -> 8 Ubiquitin [cytoplasm] + KLMA 30073 misf G6 [cytoplasm]

9219. KLMA 30073 mature LDSV Arf1p Sec3p Sec5p Sec6p Sec8p Sec10p Sec15p Exo70p Exo84p Sec4p Chc1p Clc1p
   H2O [cytoplasm] + GTP [cytoplasm] + KLMA 30073 mature[Golgi] [Golgi] -> H+ [cytoplasm] + phosphate [cytoplasm] + GDP [cytoplasm] + KLMA_30073_folding [cell envelope]

9220. r_1318_19_complex_formation
   KLMA_30073_folding [cell envelope] -> r 1318 19 complex [cytoplasm]

9221. r_1319_19_fwd_complex_formation
   KLMA_30073_folding [cell envelope] -> r 1319 19 fwd complex [cytoplasm]

9222. r_1319_19_rvs_complex_formation
   KLMA_30073_folding [cell envelope] -> r 1319 19 rvs complex [cytoplasm]

9223. r_1327_19_complex_formation
   KLMA_30073_folding [cell envelope] -> r 1327 19 complex [cytoplasm]

9224. r_1330_19_complex_formation
   KLMA_30073_folding [cell envelope] -> r 1330 19 complex [cytoplasm]

9225. r_1332_14_complex_formation
   KLMA_30073_folding [cell envelope] -> r 1332 14 complex [cytoplasm]

9226. r_1340_10_complex_formation
   KLMA_30073_folding [cell envelope] -> r 1340 10 complex [cytoplasm]

9227. r_1342_19_complex_formation
   KLMA_30073_folding [cell envelope] -> r 1342 19 complex [cytoplasm]

9228. r_1354_19_complex_formation
   KLMA_30073_folding [cell envelope] -> r 1354 19 complex [cytoplasm]

9229. r_1356_17_complex_formation
   KLMA_30073_folding [cell envelope] -> r 1356 17 complex [cytoplasm]

9230. r_1357_20_complex_formation
   KLMA_30073_folding [cell envelope] -> r 1357 20 complex [cytoplasm]

9231. r_1361_19_complex_formation
   KLMA_30073_folding [cell envelope] -> r 1361 19 complex [cytoplasm]

9232. r_1363_20_complex_formation
   KLMA_30073_folding [cell envelope] -> r 1363 20 complex [cytoplasm]

9233. r_1365_19_complex_formation
   KLMA_30073_folding [cell envelope] -> r 1365 19 complex [cytoplasm]

9234. r_1367_20_complex_formation
   KLMA_30073_folding [cell envelope] -> r 1367 20 complex [cytoplasm]

9235. r_1368_18_complex_formation
   KLMA_30073_folding [cell envelope] -> r 1368 18 complex [cytoplasm]

9236. r_1369_19_complex_formation
   KLMA_30073_folding [cell envelope] -> r 1369 19 complex [cytoplasm]

9237. r_1370_10_complex_formation
   KLMA_30073_folding [cell envelope] -> r 1370 10 complex [cytoplasm]

9238. r_1371_19_complex_formation
   KLMA_30073_folding [cell envelope] -> r 1371 19 complex [cytoplasm]

9239. r_1373_19_complex_formation
   KLMA_30073_folding [cell envelope] -> r 1373 19 complex [cytoplasm]

9240. r_1374_19_complex_formation
   KLMA_30073_folding [cell envelope] -> r 1374 19 complex [cytoplasm]

9241. r_1375_19_complex_formation
   KLMA_30073_folding [cell envelope] -> r 1375 19 complex [cytoplasm]

9242. r_1377_20_complex_formation
   KLMA_30073_folding [cell envelope] -> r 1377 20 complex [cytoplasm]

9243. r_1378_20_complex_formation
   KLMA_30073_folding [cell envelope] -> r 1378 20 complex [cytoplasm]

9244. r_1379_19_complex_formation
   KLMA_30073_folding [cell envelope] -> r 1379 19 complex [cytoplasm]

9245. r_1401_19_complex_formation
   KLMA_30073_folding [cell envelope] -> r 1401 19 complex [cytoplasm]

9246. r_1402_19_complex_formation
   KLMA_30073_folding [cell envelope] -> r 1402 19 complex [cytoplasm]

9247. r_1403_19_complex_formation
   KLMA_30073_folding [cell envelope] -> r 1403 19 complex [cytoplasm]

9248. r_1451_9_fwd_complex_formation
   KLMA_30073_folding [cell envelope] -> r 1451 9 fwd complex [cytoplasm]

9249. r_1451_9_rvs_complex_formation
   KLMA_30073_folding [cell envelope] -> r 1451 9 rvs complex [cytoplasm]

9250. r_1452_13_fwd_complex_formation
   KLMA_30073_folding [cell envelope] -> r 1452 13 fwd complex [cytoplasm]

9251. r_1452_13_rvs_complex_formation
   KLMA_30073_folding [cell envelope] -> r 1452 13 rvs complex [cytoplasm]

9252. r_1453_15_fwd_complex_formation
   KLMA_30073_folding [cell envelope] -> r 1453 15 fwd complex [cytoplasm]

9253. r_1453_15_rvs_complex_formation
   KLMA_30073_folding [cell envelope] -> r 1453 15 rvs complex [cytoplasm]

9254. r_1454_4_fwd_complex_formation
   KLMA_30073_folding [cell envelope] -> r 1454 4 fwd complex [cytoplasm]

9255. r_1454_4_rvs_complex_formation
   KLMA_30073_folding [cell envelope] -> r 1454 4 rvs complex [cytoplasm]

9256. r_1456_4_fwd_complex_formation
   KLMA_30073_folding [cell envelope] -> r 1456 4 fwd complex [cytoplasm]

9257. r_1456_4_rvs_complex_formation
   KLMA_30073_folding [cell envelope] -> r 1456 4 rvs complex [cytoplasm]

9258. r_1458_15_fwd_complex_formation
   KLMA_30073_folding [cell envelope] -> r 1458 15 fwd complex [cytoplasm]

9259. r_1458_15_rvs_complex_formation
   KLMA_30073_folding [cell envelope] -> r 1458 15 rvs complex [cytoplasm]

9260. r_1459_16_fwd_complex_formation
   KLMA_30073_folding [cell envelope] -> r 1459 16 fwd complex [cytoplasm]

9261. r_1459_16_rvs_complex_formation
   KLMA_30073_folding [cell envelope] -> r 1459 16 rvs complex [cytoplasm]

9262. r_1460_17_fwd_complex_formation
   KLMA_30073_folding [cell envelope] -> r 1460 17 fwd complex [cytoplasm]

9263. r_1460_17_rvs_complex_formation
   KLMA_30073_folding [cell envelope] -> r 1460 17 rvs complex [cytoplasm]

9264. r_1462_7_fwd_complex_formation
   KLMA_30073_folding [cell envelope] -> r 1462 7 fwd complex [cytoplasm]

9265. r_1462_7_rvs_complex_formation
   KLMA_30073_folding [cell envelope] -> r 1462 7 rvs complex [cytoplasm]

9266. r_1463_7_fwd_complex_formation
   KLMA_30073_folding [cell envelope] -> r 1463 7 fwd complex [cytoplasm]

9267. r_1463_7_rvs_complex_formation
   KLMA_30073_folding [cell envelope] -> r 1463 7 rvs complex [cytoplasm]

9268. r_1464_17_fwd_complex_formation
   KLMA_30073_folding [cell envelope] -> r 1464 17 fwd complex [cytoplasm]

9269. r_1464_17_rvs_complex_formation
   KLMA_30073_folding [cell envelope] -> r 1464 17 rvs complex [cytoplasm]

9270. Importing KLMA_30089 into m
   KLMA 30089 peptide [cytoplasm] -> KLMA 30089 peptide [mitochondrion]

9271. export KLMA_30089 subunit from m
   KLMA 30089 subunit [mitochondrion] -> KLMA 30089 subunit [cytoplasm]

9272. KLMA_30093 Signal peptidase
   H2O [cytoplasm] + KLMA 30093 translocate 3 [cytoplasm] -> KLMA_30093 [endoplasmic reticulum] + KLMA_30093_sp [endoplasmic reticulum]

9273. KLMA_30093_ERNG_NG_OSTC_complex ER N-glycosylation
   2 Glucose(3)Mannose(9)GlucoseNAc(2)-PP-dolichol [endoplasmic reticulum] + KLMA_30093 [endoplasmic reticulum] -> 2 dolichyl phosphate[endoplasmic reticulum] + KLMA_30093_G3M9 [endoplasmic reticulum]

9274. KLMA_30093_export sp to cytosol
   KLMA_30093_sp [endoplasmic reticulum] -> KLMA 30093 sp [cytoplasm]

9275. KLMA_30093_M9_Survaliancecplx formation of misfoled protein_Yos9p_Hrd1p_Hrd3p
   8 Ubiquitin for Transfer [cytoplasm] + KLMA_30093_M9_misf_G5 [endoplasmic reticulum] -> 8 Ubiquitin [cytoplasm] + KLMA 30093 M9 misf G6 [cytoplasm]

9276. KLMA 30093 M9 ERAD sec Dsk2p Rad23p Png1p Uba1p complex
   KLMA 30093 M9 misf G6 [cytoplasm] -> 4 N-acetyl-alpha-D-glucosamine 1-phosphate [cytoplasm] + 14 D-mannose [endoplasmic reticulum] + KLMA 30093 misfolding [cytoplasm]

9277. KLMA 30093 M8 GNG G4 mature LDSV Arf1p Sec3p Sec5p Sec6p Sec8p Sec10p Sec15p Exo70p Exo84p Sec4p Chc1p Clc1p
   H2O [cytoplasm] + GTP [cytoplasm] + KLMA 30093 M8 GNG G4 mature[Golgi] [Golgi] -> H+ [cytoplasm] + phosphate [cytoplasm] + GDP [cytoplasm] + KLMA_30093_folding [cell envelope]

9278. r_1311_1_fwd_complex_formation
   KLMA_30093_folding [cell envelope] -> r 1311 1 fwd complex [cytoplasm]

9279. r_1311_1_rvs_complex_formation
   KLMA_30093_folding [cell envelope] -> r 1311 1 rvs complex [cytoplasm]

9280. r_1312_1_fwd_complex_formation
   KLMA_30093_folding [cell envelope] -> r 1312 1 fwd complex [cytoplasm]

9281. r_1312_1_rvs_complex_formation
   KLMA_30093_folding [cell envelope] -> r 1312 1 rvs complex [cytoplasm]

9282. r_1313_1_fwd_complex_formation
   KLMA_30093_folding [cell envelope] -> r 1313 1 fwd complex [cytoplasm]

9283. r_1313_1_rvs_complex_formation
   KLMA_30093_folding [cell envelope] -> r 1313 1 rvs complex [cytoplasm]

9284. r_1315_1_fwd_complex_formation
   KLMA_30093_folding [cell envelope] -> r 1315 1 fwd complex [cytoplasm]

9285. r_1315_1_rvs_complex_formation
   KLMA_30093_folding [cell envelope] -> r 1315 1 rvs complex [cytoplasm]

9286. r_1316_1_fwd_complex_formation
   KLMA_30093_folding [cell envelope] -> r 1316 1 fwd complex [cytoplasm]

9287. r_1316_1_rvs_complex_formation
   KLMA_30093_folding [cell envelope] -> r 1316 1 rvs complex [cytoplasm]

9288. r_1317_1_fwd_complex_formation
   KLMA_30093_folding [cell envelope] -> r 1317 1 fwd complex [cytoplasm]

9289. r_1317_1_rvs_complex_formation
   KLMA_30093_folding [cell envelope] -> r 1317 1 rvs complex [cytoplasm]

9290. r_1347_1_fwd_complex_formation
   KLMA_30093_folding [cell envelope] -> r 1347 1 fwd complex [cytoplasm]

9291. r_1347_1_rvs_complex_formation
   KLMA_30093_folding [cell envelope] -> r 1347 1 rvs complex [cytoplasm]

9292. r_1400_1_fwd_complex_formation
   KLMA_30093_folding [cell envelope] -> r 1400 1 fwd complex [cytoplasm]

9293. r_1400_1_rvs_complex_formation
   KLMA_30093_folding [cell envelope] -> r 1400 1 rvs complex [cytoplasm]

9294. r_1405_5_fwd_complex_formation
   KLMA_30093_folding [cell envelope] -> r 1405 5 fwd complex [cytoplasm]

9295. r_1405_5_rvs_complex_formation
   KLMA_30093_folding [cell envelope] -> r 1405 5 rvs complex [cytoplasm]

9296. r_1406_3_fwd_complex_formation
   KLMA_30093_folding [cell envelope] -> r 1406 3 fwd complex [cytoplasm]

9297. r_1406_3_rvs_complex_formation
   KLMA_30093_folding [cell envelope] -> r 1406 3 rvs complex [cytoplasm]

9298. r_1407_5_fwd_complex_formation
   KLMA_30093_folding [cell envelope] -> r 1407 5 fwd complex [cytoplasm]

9299. r_1407_5_rvs_complex_formation
   KLMA_30093_folding [cell envelope] -> r 1407 5 rvs complex [cytoplasm]

9300. r_1408_4_fwd_complex_formation
   KLMA_30093_folding [cell envelope] -> r 1408 4 fwd complex [cytoplasm]

9301. r_1408_4_rvs_complex_formation
   KLMA_30093_folding [cell envelope] -> r 1408 4 rvs complex [cytoplasm]

9302. r_1409_5_fwd_complex_formation
   KLMA_30093_folding [cell envelope] -> r 1409 5 fwd complex [cytoplasm]

9303. r_1409_5_rvs_complex_formation
   KLMA_30093_folding [cell envelope] -> r 1409 5 rvs complex [cytoplasm]

9304. r_1410_2_fwd_complex_formation
   KLMA_30093_folding [cell envelope] -> r 1410 2 fwd complex [cytoplasm]

9305. r_1410_2_rvs_complex_formation
   KLMA_30093_folding [cell envelope] -> r 1410 2 rvs complex [cytoplasm]

9306. r_1411_2_fwd_complex_formation
   KLMA_30093_folding [cell envelope] -> r 1411 2 fwd complex [cytoplasm]

9307. r_1411_2_rvs_complex_formation
   KLMA_30093_folding [cell envelope] -> r 1411 2 rvs complex [cytoplasm]

9308. r_1412_4_fwd_complex_formation
   KLMA_30093_folding [cell envelope] -> r 1412 4 fwd complex [cytoplasm]

9309. r_1412_4_rvs_complex_formation
   KLMA_30093_folding [cell envelope] -> r 1412 4 rvs complex [cytoplasm]

9310. r_1413_4_fwd_complex_formation
   KLMA_30093_folding [cell envelope] -> r 1413 4 fwd complex [cytoplasm]

9311. r_1413_4_rvs_complex_formation
   KLMA_30093_folding [cell envelope] -> r 1413 4 rvs complex [cytoplasm]

9312. r_1416_4_fwd_complex_formation
   KLMA_30093_folding [cell envelope] -> r 1416 4 fwd complex [cytoplasm]

9313. r_1416_4_rvs_complex_formation
   KLMA_30093_folding [cell envelope] -> r 1416 4 rvs complex [cytoplasm]

9314. r_1418_7_fwd_complex_formation
   KLMA_30093_folding [cell envelope] -> r 1418 7 fwd complex [cytoplasm]

9315. r_1418_7_rvs_complex_formation
   KLMA_30093_folding [cell envelope] -> r 1418 7 rvs complex [cytoplasm]

9316. r_1419_5_fwd_complex_formation
   KLMA_30093_folding [cell envelope] -> r 1419 5 fwd complex [cytoplasm]

9317. r_1419_5_rvs_complex_formation
   KLMA_30093_folding [cell envelope] -> r 1419 5 rvs complex [cytoplasm]

9318. r_1423_6_fwd_complex_formation
   KLMA_30093_folding [cell envelope] -> r 1423 6 fwd complex [cytoplasm]

9319. r_1423_6_rvs_complex_formation
   KLMA_30093_folding [cell envelope] -> r 1423 6 rvs complex [cytoplasm]

9320. r_1424_7_fwd_complex_formation
   KLMA_30093_folding [cell envelope] -> r 1424 7 fwd complex [cytoplasm]

9321. r_1424_7_rvs_complex_formation
   KLMA_30093_folding [cell envelope] -> r 1424 7 rvs complex [cytoplasm]

9322. r_1425_13_fwd_complex_formation
   KLMA_30093_folding [cell envelope] -> r 1425 13 fwd complex [cytoplasm]

9323. r_1425_13_rvs_complex_formation
   KLMA_30093_folding [cell envelope] -> r 1425 13 rvs complex [cytoplasm]

9324. r_1428_2_fwd_complex_formation
   KLMA_30093_folding [cell envelope] -> r 1428 2 fwd complex [cytoplasm]

9325. r_1428_2_rvs_complex_formation
   KLMA_30093_folding [cell envelope] -> r 1428 2 rvs complex [cytoplasm]

9326. r_1429_4_fwd_complex_formation
   KLMA_30093_folding [cell envelope] -> r 1429 4 fwd complex [cytoplasm]

9327. r_1429_4_rvs_complex_formation
   KLMA_30093_folding [cell envelope] -> r 1429 4 rvs complex [cytoplasm]

9328. Importing KLMA_30105 into m
   KLMA 30105 peptide [cytoplasm] -> KLMA 30105 peptide [mitochondrion]

9329. export KLMA_30105 subunit from m
   KLMA 30105 subunit [mitochondrion] -> KLMA 30105 subunit [cytoplasm]

9330. KLMA_30107 Signal peptidase
   H2O [cytoplasm] + KLMA 30107 translocate 3 [cytoplasm] -> KLMA_30107 [endoplasmic reticulum] + KLMA_30107_sp [endoplasmic reticulum]

9331. KLMA_30107_export sp to cytosol
   KLMA_30107_sp [endoplasmic reticulum] -> KLMA 30107 sp [cytoplasm]

9332. KLMA 30107 GPI G6 OG M1 M9 ERADM sec Sbh1p Sss1p Ssh1p Cdc48p Ubx2p Ufd1p Npl4p complex
   8 Ubiquitin for Transfer [cytoplasm] + KLMA_30107_GPI_G6_OG_M1_M9_misf_G5 [endoplasmic reticulum] -> 8 Ubiquitin [cytoplasm] + KLMA 30107 GPI G6 OG M1 M9 misf G6 [cytoplasm]

9333. KLMA 30107 GPI G6 OG M1 M9 ERAD sec Dsk2p Rad23p Png1p Uba1p complex
   KLMA 30107 GPI G6 OG M1 M9 misf G6 [cytoplasm] -> 4 N-acetyl-alpha-D-glucosamine 1-phosphate [cytoplasm] + 17 D-mannose [endoplasmic reticulum] + KLMA 30107 misfolding [cytoplasm]

9334. KLMA 30107 GPI G6 OG M1 M8 GNG G4 GOG G2 mature GLER COPI formation Arf1p Gea1p Gea2p Rer1p Erd2p Cop1p Sec26p Sec27p Sec21p Ret2p Sec28p Ret3p
   2 H2O [cytoplasm] + 2 GTP [cytoplasm] + KLMA 30107 GPI G6 OG M1 M8 GNG G4 GOG G2 mature[Golgi] [Golgi] -> 2 H+ [cytoplasm] + 2 phosphate [cytoplasm] + 2 GDP [cytoplasm] + KLMA 30107 GPI G6 OG M1 M8 GNG G4 GOG G2 mature COPI G1 [cytoplasm]

9335. KLMA 30107 GPI G6 OG M1 M8 GNG G4 GOG G2 mature GLER COPI uncoating and fission Rer1p Ret2p Cop1p Sec27p Sec21p Bet1p
   KLMA 30107 GPI G6 OG M1 M8 GNG G4 GOG G2 mature COPI G1 [cytoplasm] -> KLMA_30107_mature [endoplasmic reticulum]

9336. KLMA_30124_Post_translation_PSTB_sec_Get1_Get2_complex
   KLMA 30124 translocate 2 [cytoplasm] -> KLMA_30124 [endoplasmic reticulum]

9337. KLMA_30124_GPI_G6_Survaliancecplx formation of misfoled protein_Yos9p_Hrd1p_Hrd3p
   8 Ubiquitin for Transfer [cytoplasm] + KLMA_30124_GPI_G6_misf_G5 [endoplasmic reticulum] -> 8 Ubiquitin [cytoplasm] + KLMA 30124 GPI G6 misf G6 [cytoplasm]

9338. KLMA 30124 GPI G6 mature LDSV Arf1p Sec3p Sec5p Sec6p Sec8p Sec10p Sec15p Exo70p Exo84p Sec4p Chc1p Clc1p
   H2O [cytoplasm] + GTP [cytoplasm] + KLMA 30124 GPI G6 mature[Golgi] [Golgi] -> H+ [cytoplasm] + phosphate [cytoplasm] + GDP [cytoplasm] + KLMA_30124_folding [cell envelope]

9339. r_0052_fwd_complex_formation
   KLMA_80408_folding [mitochondrial membrane] + KLMA_20466_folding [mitochondrial membrane] + KLMA_50550_folding [cell envelope] + KLMA_30124_folding [cell envelope] -> r 0052 fwd complex [cytoplasm]

9340. r_0052_rvs_complex_formation
   KLMA_80408_folding [mitochondrial membrane] + KLMA_20466_folding [mitochondrial membrane] + KLMA_50550_folding [cell envelope] + KLMA_30124_folding [cell envelope] -> r 0052 rvs complex [cytoplasm]

9341. r_0053_fwd_complex_formation
   KLMA_80408_folding [mitochondrial membrane] + KLMA_20466_folding [mitochondrial membrane] + KLMA_50550_folding [cell envelope] + KLMA_30124_folding [cell envelope] -> r 0053 fwd complex [cytoplasm]

9342. r_0053_rvs_complex_formation
   KLMA_80408_folding [mitochondrial membrane] + KLMA_20466_folding [mitochondrial membrane] + KLMA_50550_folding [cell envelope] + KLMA_30124_folding [cell envelope] -> r 0053 rvs complex [cytoplasm]

9343. Importing KLMA_30148 into m
   KLMA 30148 peptide [cytoplasm] -> KLMA 30148 peptide [mitochondrion]

9344. export KLMA_30148 subunit from m
   KLMA 30148 subunit [mitochondrion] -> KLMA 30148 subunit [cytoplasm]

9345. KLMA_30152 Signal peptidase
   H2O [cytoplasm] + KLMA 30152 translocate 3 [cytoplasm] -> KLMA_30152 [endoplasmic reticulum] + KLMA_30152_sp [endoplasmic reticulum]

9346. KLMA_30152_ERNG_NG_OSTC_complex ER N-glycosylation
   3 Glucose(3)Mannose(9)GlucoseNAc(2)-PP-dolichol [endoplasmic reticulum] + KLMA_30152 [endoplasmic reticulum] -> 3 dolichyl phosphate[endoplasmic reticulum] + KLMA_30152_G3M9 [endoplasmic reticulum]

9347. KLMA_30152_export sp to cytosol
   KLMA_30152_sp [endoplasmic reticulum] -> KLMA 30152 sp [cytoplasm]

9348. KLMA_30152_M9_Survaliancecplx formation of misfoled protein_Yos9p_Hrd1p_Hrd3p
   8 Ubiquitin for Transfer [cytoplasm] + KLMA_30152_M9_misf_G5 [endoplasmic reticulum] -> 8 Ubiquitin [cytoplasm] + KLMA 30152 M9 misf G6 [cytoplasm]

9349. KLMA 30152 M9 ERAD sec Dsk2p Rad23p Png1p Uba1p complex
   KLMA 30152 M9 misf G6 [cytoplasm] -> 6 N-acetyl-alpha-D-glucosamine 1-phosphate [cytoplasm] + 21 D-mannose [endoplasmic reticulum] + KLMA 30152 misfolding [cytoplasm]

9350. KLMA 30152 M8 GNG G4 mature HDSVI Arf1p Pep12p Swa2p Chc1p Clc1p Apl4p Apl2p Apm1p Aps1p
   H2O [cytoplasm] + GTP [cytoplasm] + KLMA 30152 M8 GNG G4 mature[Golgi] [Golgi] -> H+ [cytoplasm] + phosphate [cytoplasm] + GDP [cytoplasm] + KLMA_30152_M8_GNG_G4_mature [cell envelope]

9351. KLMA 30152 M8 GNG G4 mature HDSVII Vps1p Chc1p Clc1p
   H2O [cytoplasm] + GTP [cytoplasm] + KLMA_30152_M8_GNG_G4_mature [cell envelope] -> H+ [cytoplasm] + phosphate [cytoplasm] + GDP [cytoplasm] + KLMA 30152 folding [extracellular]

9352. r_0377_3_complex_formation
   KLMA 30152 folding [extracellular] -> r 0377 3 complex [cytoplasm]

9353. r_0379_3_complex_formation
   KLMA 30152 folding [extracellular] -> r 0379 3 complex [cytoplasm]

9354. r_0380_3_complex_formation
   KLMA 30152 folding [extracellular] -> r 0380 3 complex [cytoplasm]

9355. r_1200_3_complex_formation
   KLMA 30152 folding [extracellular] -> r 1200 3 complex [cytoplasm]

9356. KLMA_30155_Post_translation_PSTA_sec_BIP_NEFS_complex
   14 ATP [cytoplasm] + 14 H2O [cytoplasm] + KLMA 30155 translocate 3 [cytoplasm] -> 14 H+ [cytoplasm] + 14 ADP [cytoplasm] + 14 phosphate [cytoplasm] + KLMA_30155 [endoplasmic reticulum]

9357. KLMA_30155_Survaliancecplx formation of misfoled protein_Yos9p_Hrd1p_Hrd3p
   8 Ubiquitin for Transfer [cytoplasm] + KLMA_30155_misf_G5 [endoplasmic reticulum] -> 8 Ubiquitin [cytoplasm] + KLMA 30155 misf G6 [cytoplasm]

9358. KLMA 30155 mature LDSV Arf1p Sec3p Sec5p Sec6p Sec8p Sec10p Sec15p Exo70p Exo84p Sec4p Chc1p Clc1p
   H2O [cytoplasm] + GTP [cytoplasm] + KLMA 30155 mature[Golgi] [Golgi] -> H+ [cytoplasm] + phosphate [cytoplasm] + GDP [cytoplasm] + KLMA_30155_folding [cell envelope]

9359. r_0148_1_complex_formation
   KLMA_30155_folding [cell envelope] -> r 0148 1 complex [cytoplasm]

9360. KLMA_30158 Signal peptidase
   H2O [cytoplasm] + KLMA 30158 translocate 3 [cytoplasm] -> KLMA_30158 [endoplasmic reticulum] + KLMA_30158_sp [endoplasmic reticulum]

9361. KLMA_30158_export sp to cytosol
   KLMA_30158_sp [endoplasmic reticulum] -> KLMA 30158 sp [cytoplasm]

9362. KLMA_30158_ERADM_sec_Sbh1p_Sss1p_Ssh1p_Cdc48p_Ubx2p_Ufd1p_Npl4p_complex
   8 Ubiquitin for Transfer [cytoplasm] + KLMA_30158_misf_G5 [endoplasmic reticulum] -> 8 Ubiquitin [cytoplasm] + KLMA 30158 misf G6 [cytoplasm]

9363. KLMA 30158 mature GLER COPI formation Arf1p Gea1p Gea2p Rer1p Erd2p Cop1p Sec26p Sec27p Sec21p Ret2p Sec28p Ret3p
   2 H2O [cytoplasm] + 2 GTP [cytoplasm] + KLMA 30158 mature[Golgi] [Golgi] -> 2 H+ [cytoplasm] + 2 phosphate [cytoplasm] + 2 GDP [cytoplasm] + KLMA 30158 mature COPI G1 [cytoplasm]

9364. KLMA 30158 mature GLER COPI uncoating and fission Rer1p Ret2p Cop1p Sec27p Sec21p Bet1p
   KLMA 30158 mature COPI G1 [cytoplasm] -> KLMA_30158_mature [endoplasmic reticulum]

9365. KLMA_30158_mature_GLER3_final demand
   KLMA_30158_mature [endoplasmic reticulum] -> KLMA_30158_folding [endoplasmic reticulum membrane]

9366. r_0426_complex_formation
   KLMA_30158_folding [endoplasmic reticulum membrane] -> r 0426 complex [cytoplasm]

9367. KLMA_30164 Signal peptidase
   H2O [cytoplasm] + KLMA 30164 translocate 3 [cytoplasm] -> KLMA_30164 [endoplasmic reticulum] + KLMA_30164_sp [endoplasmic reticulum]

9368. KLMA_30164_export sp to cytosol
   KLMA_30164_sp [endoplasmic reticulum] -> KLMA 30164 sp [cytoplasm]

9369. KLMA 30164 GPI G6 M9 ERADM sec Sbh1p Sss1p Ssh1p Cdc48p Ubx2p Ufd1p Npl4p complex
   8 Ubiquitin for Transfer [cytoplasm] + KLMA_30164_GPI_G6_M9_misf_G5 [endoplasmic reticulum] -> 8 Ubiquitin [cytoplasm] + KLMA 30164 GPI G6 M9 misf G6 [cytoplasm]

9370. KLMA 30164 GPI G6 M9 ERAD sec Dsk2p Rad23p Png1p Uba1p complex
   KLMA 30164 GPI G6 M9 misf G6 [cytoplasm] -> 4 N-acetyl-alpha-D-glucosamine 1-phosphate [cytoplasm] + 14 D-mannose [endoplasmic reticulum] + KLMA 30164 misfolding [cytoplasm]

9371. KLMA 30164 GPI G6 M8 GNG G4 mature GLER COPI formation Arf1p Gea1p Gea2p Rer1p Erd2p Cop1p Sec26p Sec27p Sec21p Ret2p Sec28p Ret3p
   2 H2O [cytoplasm] + 2 GTP [cytoplasm] + KLMA 30164 GPI G6 M8 GNG G4 mature[Golgi] [Golgi] -> 2 H+ [cytoplasm] + 2 phosphate [cytoplasm] + 2 GDP [cytoplasm] + KLMA 30164 GPI G6 M8 GNG G4 mature COPI G1 [cytoplasm]

9372. KLMA 30164 GPI G6 M8 GNG G4 mature GLER COPI uncoating and fission Rer1p Ret2p Cop1p Sec27p Sec21p Bet1p
   KLMA 30164 GPI G6 M8 GNG G4 mature COPI G1 [cytoplasm] -> KLMA_30164_mature [endoplasmic reticulum]

9373. KLMA_30164_GPI_G6_M8_GNG_G4_mature_GLER3_final demand
   KLMA_30164_mature [endoplasmic reticulum] -> KLMA_30164_folding [endoplasmic reticulum membrane]

9374. r_0916_complex_formation
   KLMA_30164_folding [endoplasmic reticulum membrane] -> r 0916 complex [cytoplasm]

9375. KLMA_30194_Post_translation_PSTA_sec_BIP_NEFS_complex
   23 ATP [cytoplasm] + 23 H2O [cytoplasm] + KLMA 30194 translocate 3 [cytoplasm] -> 23 H+ [cytoplasm] + 23 ADP [cytoplasm] + 23 phosphate [cytoplasm] + KLMA_30194 [endoplasmic reticulum]

9376. KLMA_30194_ERNG_NG_OSTC_complex ER N-glycosylation
   6 Glucose(3)Mannose(9)GlucoseNAc(2)-PP-dolichol [endoplasmic reticulum] + KLMA_30194 [endoplasmic reticulum] -> 6 dolichyl phosphate[endoplasmic reticulum] + KLMA_30194_G3M9 [endoplasmic reticulum]

9377. KLMA_30194_M9_Survaliancecplx formation of misfoled protein_Yos9p_Hrd1p_Hrd3p
   8 Ubiquitin for Transfer [cytoplasm] + KLMA_30194_M9_misf_G5 [endoplasmic reticulum] -> 8 Ubiquitin [cytoplasm] + KLMA 30194 M9 misf G6 [cytoplasm]

9378. KLMA 30194 M9 ERAD sec Dsk2p Rad23p Png1p Uba1p complex
   KLMA 30194 M9 misf G6 [cytoplasm] -> 12 N-acetyl-alpha-D-glucosamine 1-phosphate [cytoplasm] + 42 D-mannose [endoplasmic reticulum] + KLMA 30194 misfolding [cytoplasm]

9379. KLMA 30194 M8 GNG G4 mature transportFromGolgiToOthercompartment
   KLMA 30194 M8 GNG G4 mature[Golgi] [Golgi] -> KLMA_30194_folding[Golgi membrane] [Golgi membrane]

9380. r_0373_2_complex_formation
   KLMA_30194_folding[Golgi membrane] [Golgi membrane] -> r 0373 2 complex [cytoplasm]

9381. r_0374_2_complex_formation
   KLMA_30194_folding[Golgi membrane] [Golgi membrane] -> r 0374 2 complex [cytoplasm]

9382. Importing KLMA_30196 into m
   KLMA 30196 peptide [cytoplasm] -> KLMA 30196 peptide [mitochondrion]

9383. export KLMA_30196 subunit from m
   KLMA 30196 subunit [mitochondrion] -> KLMA 30196 subunit [cytoplasm]

9384. KLMA_30204 Signal peptidase
   H2O [cytoplasm] + KLMA 30204 translocate 3 [cytoplasm] -> KLMA_30204 [endoplasmic reticulum] + KLMA_30204_sp [endoplasmic reticulum]

9385. KLMA_30204_ERNG_NG_OSTC_complex ER N-glycosylation
   Glucose(3)Mannose(9)GlucoseNAc(2)-PP-dolichol [endoplasmic reticulum] + KLMA_30204 [endoplasmic reticulum] -> dolichyl phosphate[endoplasmic reticulum] + KLMA_30204_G3M9 [endoplasmic reticulum]

9386. KLMA_30204_export sp to cytosol
   KLMA_30204_sp [endoplasmic reticulum] -> KLMA 30204 sp [cytoplasm]

9387. KLMA 30204 M9 ERADM sec Sbh1p Sss1p Ssh1p Cdc48p Ubx2p Ufd1p Npl4p complex
   8 Ubiquitin for Transfer [cytoplasm] + KLMA_30204_M9_misf_G5 [endoplasmic reticulum] -> 8 Ubiquitin [cytoplasm] + KLMA 30204 M9 misf G6 [cytoplasm]

9388. KLMA 30204 M9 ERAD sec Dsk2p Rad23p Png1p Uba1p complex
   KLMA 30204 M9 misf G6 [cytoplasm] -> 2 N-acetyl-alpha-D-glucosamine 1-phosphate [cytoplasm] + 7 D-mannose [endoplasmic reticulum] + KLMA 30204 misfolding [cytoplasm]

9389. KLMA 30204 M8 GNG G4 mature GLER COPI formation Arf1p Gea1p Gea2p Rer1p Erd2p Cop1p Sec26p Sec27p Sec21p Ret2p Sec28p Ret3p
   2 H2O [cytoplasm] + 2 GTP [cytoplasm] + KLMA 30204 M8 GNG G4 mature[Golgi] [Golgi] -> 2 H+ [cytoplasm] + 2 phosphate [cytoplasm] + 2 GDP [cytoplasm] + KLMA 30204 M8 GNG G4 mature COPI G1 [cytoplasm]

9390. KLMA 30204 M8 GNG G4 mature GLER COPI uncoating and fission Rer1p Ret2p Cop1p Sec27p Sec21p Bet1p
   KLMA 30204 M8 GNG G4 mature COPI G1 [cytoplasm] -> KLMA_30204_mature [endoplasmic reticulum]

9391. KLMA_30204_M8_GNG_G4_mature_GLER3_final demand
   KLMA_30204_mature [endoplasmic reticulum] -> KLMA_30204_folding [endoplasmic reticulum membrane]

9392. r_0316_complex_formation
   KLMA_30204_folding [endoplasmic reticulum membrane] -> r 0316 complex [cytoplasm]

9393. KLMA_30208_Post_translation_PSTA_sec_BIP_NEFS_complex
   3 ATP [cytoplasm] + 3 H2O [cytoplasm] + KLMA 30208 translocate 3 [cytoplasm] -> 3 H+ [cytoplasm] + 3 ADP [cytoplasm] + 3 phosphate [cytoplasm] + KLMA_30208 [endoplasmic reticulum]

9394. KLMA_30208_Survaliancecplx formation of misfoled protein_Yos9p_Hrd1p_Hrd3p
   8 Ubiquitin for Transfer [cytoplasm] + KLMA_30208_misf_G5 [endoplasmic reticulum] -> 8 Ubiquitin [cytoplasm] + KLMA 30208 misf G6 [cytoplasm]

9395. KLMA 30208 mature LDSV Arf1p Sec3p Sec5p Sec6p Sec8p Sec10p Sec15p Exo70p Exo84p Sec4p Chc1p Clc1p
   H2O [cytoplasm] + GTP [cytoplasm] + KLMA 30208 mature[Golgi] [Golgi] -> H+ [cytoplasm] + phosphate [cytoplasm] + GDP [cytoplasm] + KLMA_30208_folding [cell envelope]

9396. r_1514_complex_formation
   KLMA_30208_folding [cell envelope] -> r 1514 complex [cytoplasm]

9397. r_1521_complex_formation
   KLMA_30208_folding [cell envelope] -> r 1521 complex [cytoplasm]

9398. r_1523_complex_formation
   KLMA_30208_folding [cell envelope] -> r 1523 complex [cytoplasm]

9399. r_1525_complex_formation
   KLMA_30208_folding [cell envelope] -> r 1525 complex [cytoplasm]

9400. r_1535_complex_formation
   KLMA_30208_folding [cell envelope] -> r 1535 complex [cytoplasm]

9401. r_1539_complex_formation
   KLMA_30208_folding [cell envelope] -> r 1539 complex [cytoplasm]

9402. r_1543_complex_formation
   KLMA_30208_folding [cell envelope] -> r 1543 complex [cytoplasm]

9403. r_1546_complex_formation
   KLMA_30208_folding [cell envelope] -> r 1546 complex [cytoplasm]

9404. r_1555_complex_formation
   KLMA_30208_folding [cell envelope] -> r 1555 complex [cytoplasm]

9405. r_1572_complex_formation
   KLMA_30208_folding [cell envelope] -> r 1572 complex [cytoplasm]

9406. r_1579_complex_formation
   KLMA_30208_folding [cell envelope] -> r 1579 complex [cytoplasm]

9407. r_1583_complex_formation
   KLMA_30208_folding [cell envelope] -> r 1583 complex [cytoplasm]

9408. r_1603_complex_formation
   KLMA_30208_folding [cell envelope] -> r 1603 complex [cytoplasm]

9409. r_1609_complex_formation
   KLMA_30208_folding [cell envelope] -> r 1609 complex [cytoplasm]

9410. r_1620_complex_formation
   KLMA_30208_folding [cell envelope] -> r 1620 complex [cytoplasm]

9411. r_1629_complex_formation
   KLMA_30208_folding [cell envelope] -> r 1629 complex [cytoplasm]

9412. r_1641_complex_formation
   KLMA_30208_folding [cell envelope] -> r 1641 complex [cytoplasm]

9413. r_1648_complex_formation
   KLMA_30208_folding [cell envelope] -> r 1648 complex [cytoplasm]

9414. r_1650_complex_formation
   KLMA_30208_folding [cell envelope] -> r 1650 complex [cytoplasm]

9415. r_1655_complex_formation
   KLMA_30208_folding [cell envelope] -> r 1655 complex [cytoplasm]

9416. r_1670_complex_formation
   KLMA_30208_folding [cell envelope] -> r 1670 complex [cytoplasm]

9417. r_1679_complex_formation
   KLMA_30208_folding [cell envelope] -> r 1679 complex [cytoplasm]

9418. r_1704_complex_formation
   KLMA_30208_folding [cell envelope] -> r 1704 complex [cytoplasm]

Subsystem: Transport